Glycine, serine and threonine metabolism in Hydrogenobaculum sp. 3684
Subsystem of Path2Models BMID000000141827, a genome-scale metabolic model of Hydrogenobaculum sp. 3684. It holds 14 reactions and 16 genes.
The model assigns no subsystems; reactions are grouped by the KEGG pathway of their KEGG reaction, so a group may be only a fragment of its pathway. Arrows are two-way because the pipeline did not curate directions.

1. ATP:L-aspartate 4-phosphotransferase, EC 2.7.2.4
   ATP(3-) + L-aspartate <-> adenosine 5'-(trihydrogen diphosphate) + (2S)-2-azaniumyl-4-oxo-4-(phosphonatooxy)butanoate  (intracellular)
   Genes: hyd:Hyd3684_0780
   Evidence: PMID 9847135

2. ATP:L-homoserine O-phosphotransferase, EC 2.7.1.39
   ATP(3-) + L-homoserine <-> adenosine 5'-(trihydrogen diphosphate) + (2S)-2-azaniumyl-4-(phosphonatooxy)butanoate + protium(1+)  (intracellular)
   Genes: hyd:Hyd3684_0587
   Evidence: PMID 9847135

3. O-phospho-L-homoserine phosphate-lyase (adding waterL-threonine-forming), EC 4.2.3.1
   (2S)-2-azaniumyl-4-(phosphonatooxy)butanoate + H2O <-> L-threonine + phosphate  (intracellular)
   Genes: hyd:Hyd3684_0323 or hyd:Hyd3684_0614
   Evidence: PMID 9847135

4. S-aminomethyldihydrolipoylprotein:(6S)-tetrahydrofolate aminomethyltransferase (ammonia-forming), EC 2.1.2.10
   S(8)-aminomethyldihydrolipoylprotein + N-[4-({[(6S)-2-amino-4-oxo-3,4,5,6,7,8-hexahydropteridin-6-yl]methyl}amino)benzoyl]-L-glutamate + protium(1+) <-> dihydrolipoylprotein + N-{4-[(6aR)-3-amino-1-oxo-1,2,5,6,6a,7-hexahydroimidazo[1,5-f]pteridin-8(9H)-yl]benzoyl}-L-glutamate + NH4(+)  (intracellular)
   Genes: hyd:Hyd3684_0486
   Evidence: PMID 9847135

5. 5,10-Methylenetetrahydrofolate:glycine hydroxymethyltransferase, EC 2.1.2.1
   N-{4-[(6aR)-3-amino-1-oxo-1,2,5,6,6a,7-hexahydroimidazo[1,5-f]pteridin-8(9H)-yl]benzoyl}-L-glutamate + aminoacetic acid + H2O <-> N-[4-({[(6S)-2-amino-4-oxo-3,4,5,6,7,8-hexahydropteridin-6-yl]methyl}amino)benzoyl]-L-glutamate + L-serine  (intracellular)
   Genes: hyd:Hyd3684_0486
   Evidence: PMID 9847135

6. L-serine hydro-lyase [adding 1-C-(indol-3-yl)glycerol 3-phosphate L-tryptophan and glyceraldehyde-3-phosphate-forming], EC 4.2.1.20
   L-serine + 2,3-dihydroxy-3-(1H-indol-3-yl)propyl phosphate <-> L-tryptophan + D-glyceraldehyde 3-phosphate + H2O  (intracellular)
   Genes: hyd:Hyd3684_0118 or hyd:Hyd3684_1234
   Evidence: PMID 9847135

7. L-Serine:glyoxylate aminotransferase, EC 2.6.1.45
   L-serine + glyoxylate <-> 3-hydroxy-2-oxopropanoate + aminoacetic acid  (intracellular)
   Genes: hyd:Hyd3684_0486
   Evidence: PMID 9847135

8. dihydrolipoylprotein:NAD+ oxidoreductase, EC 1.8.1.4
   dihydrolipoylprotein + adenosine 5'-{3-[1-(3-carbamoylpyridinio)-1,4-anhydro-D-ribitol-5-yl] diphosphate} <-> lipoylprotein + adenosine 5'-{3-[1-(3-carbamoyl-1,4-dihydropyridin-1-yl)-1,4-anhydro-D-ribitol-5-yl] diphosphate} + H(+)  (intracellular)
   Genes: hyd:Hyd3684_0327 or hyd:Hyd3684_1224
   Evidence: PMID 9847135

9. 3-Phospho-D-glycerate:NAD+ 2-oxidoreductase, EC 1.1.1.95
   (2R)-2-hydroxy-3-(phosphonatooxy)propanoate + adenosine 5'-{3-[1-(3-carbamoylpyridinio)-1,4-anhydro-D-ribitol-5-yl] diphosphate} <-> 2-oxo-3-(phosphonooxy)propanoic acid + adenosine 5'-{3-[1-(3-carbamoyl-1,4-dihydropyridin-1-yl)-1,4-anhydro-D-ribitol-5-yl] diphosphate} + H(+)  (intracellular)
   Genes: hyd:Hyd3684_0779
   Evidence: PMID 9847135

10. L-Homoserine:NAD+ oxidoreductase, EC 1.1.1.3
   L-homoserine + adenosine 5'-{3-[1-(3-carbamoylpyridinio)-1,4-anhydro-D-ribitol-5-yl] diphosphate} <-> (2S)-2-amino-4-oxobutanoic acid + adenosine 5'-{3-[1-(3-carbamoyl-1,4-dihydropyridin-1-yl)-1,4-anhydro-D-ribitol-5-yl] diphosphate} + H(+)  (intracellular)
   Genes: hyd:Hyd3684_1389
   Evidence: PMID 9847135

11. L-Aspartate-4-semialdehyde:NADP+ oxidoreductase (phosphorylating), EC 1.2.1.11
   (2S)-2-azaniumyl-4-oxo-4-(phosphonatooxy)butanoate + 2'-O-phosphonatoadenosine 5'-{3-[1-(3-carbamoyl-1,4-dihydropyridin-1-yl)-1,4-anhydro-D-ribitol-5-yl] diphosphate} + H(+) <-> (2S)-2-amino-4-oxobutanoic acid + phosphate + 2'-O-phosphonatoadenosine 5'-{3-[1-(3-carbamoylpyridinio)-1,4-anhydro-D-ribitol-5-yl] diphosphate}  (intracellular)
   Genes: hyd:Hyd3684_0389
   Evidence: PMID 9847135

12. L-homoserine:NADP+ oxidoreductase, EC 1.1.1.3
   L-homoserine + 2'-O-phosphonatoadenosine 5'-{3-[1-(3-carbamoylpyridinio)-1,4-anhydro-D-ribitol-5-yl] diphosphate} <-> (2S)-2-amino-4-oxobutanoic acid + 2'-O-phosphonatoadenosine 5'-{3-[1-(3-carbamoyl-1,4-dihydropyridin-1-yl)-1,4-anhydro-D-ribitol-5-yl] diphosphate} + H(+)  (intracellular)
   Genes: hyd:Hyd3684_1389
   Evidence: PMID 9847135

13. 2-Phospho-D-glycerate 2,3-phosphomutase, EC 5.4.2.1
   (2R)-3-hydroxy-2-(phosphonatooxy)propanoate <-> (2R)-2-hydroxy-3-(phosphonatooxy)propanoate  (intracellular)
   Genes: hyd:Hyd3684_0957 or hyd:Hyd3684_1487 or hyd:Hyd3684_1589
   Evidence: PMID 9847135

14. Trimethylaminoacetate:L-homosysteine S-methyltransferase, EC 2.1.1.5
   (trimethylammonio)acetate + (2S)-2-amino-4-sulfanylbutanoic acid <-> N,N-dimethylglycine + L-methionine  (intracellular)
   Genes: hyd:Hyd3684_1467
   Evidence: PMID 9847135